Glycine, serine, alanine, and threonine metabolism in Bifidobacterium thermophilum RBL67
Subsystem of AGORA 1.03 Bifidobacterium thermophilum RBL67, a genome-scale metabolic model of Bifidobacterium thermophilum RBL67. It holds 16 reactions and 14 genes.

1. aspartate kinase, irreversible (ASPKi)
   L-aspartate(1-) + ATP → 4-Phospho-L-aspartate + ADP  (cytosol)

2. aspartate-semialdehyde dehydrogenase (ASAD), EC 1.2.1.11
   L-Aspartate 4-semialdehyde + NADP+ + phosphate ⇌ 4-Phospho-L-aspartate + H+ + NADPH  (cytosol)
   Genes: 1254439.12.peg.228

3. choline dehydrogenase (CHOLD), EC 1.1.1, 1.1.1.1
   Choline + NAD+ → betaine aldehyde + H+ + NADH  (cytosol)
   Genes: g.31452.CDS.1203

4. glycine cleavage complex (GCCb), EC 2.1.2.10
   S-Aminomethyldihydrolipoylprotein + 5,6,7,8-Tetrahydrofolate → Dihydrolipolprotein + 5,10-Methylenetetrahydrofolate + Ammonium  (cytosol)
   Genes: unknown gene and g.31452.CDS.388

5. glycine-cleavage complex (GCCc), EC 1.8.1.4
   Dihydrolipolprotein + NAD+ → H+ + Lipoylprotein + NADH  (cytosol)
   Genes: (g.31452.CDS.388 and unknown gene) or (g.31452.CDS.388 and unknown genes

6. homoserine dehydrogenase (NADH) (HSDx)
   L-homoserine + NAD+ ⇌ L-Aspartate 4-semialdehyde + H+ + NADH  (cytosol)
   Genes: 1254439.12.peg.1533

7. homoserine dehydrogenase (NADPH) (HSDy), EC 1.1.1.3
   L-homoserine + NADP+ ⇌ L-Aspartate 4-semialdehyde + H+ + NADPH  (cytosol)
   Genes: 1254439.12.peg.1533

8. homoserine kinase (HSK), EC 2.7.1.39
   ATP + L-homoserine → ADP + H+ + O-phosphonato-L-homoserine(2-)  (cytosol)
   Genes: 1254439.12.peg.1532

9. Threonine Synthase (THRS), EC 4.2.3.1
   H2O + O-phosphonato-L-homoserine(2-) → phosphate + L-threonine  (cytosol)
   Genes: 1254439.12.peg.1732

10. Threonine aldolase (THRAi)
   L-threonine → acetaldehyde + Glycine  (cytosol)
   Genes: 1254439.12.peg.54

11. L-Threonine Deaminase (THRD_L), EC 4.3.1.19
   L-threonine → 2-Oxobutanoate + Ammonium  (cytosol)
   Genes: 1254439.12.peg.1788

12. 3-Phospho-D-glycerateNAD+ 2-oxidoreductase (PGCDr)
   3-Phospho-D-glycerate + NAD+ ⇌ 3-phosphonatooxypyruvate(3-) + H+ + NADH  (cytosol)
   Genes: 1254439.12.peg.1232 or 1254439.12.peg.605

13. Phosphoserine Transaminase (PSERT), EC 2.6.1.52
   3-phosphonatooxypyruvate(3-) + L-glutamate(1-) → 2-Oxoglutarate + O-Phospho-L-serine  (cytosol)
   Genes: 1254439.12.peg.1354

14. Phosphoserine Phosphatase (L-Serine) (PSP_L), EC 3.1.3.3
   H2O + O-Phospho-L-serine → phosphate + L-serine  (cytosol)
   Genes: 1254439.12.peg.1146

15. L-Serine hydro-lyase (adding homocysteine) (CYSTS2)
   Hydrogen sulfide + L-serine → L-cysteine + H2O  (cytosol)
   Genes: g.31452.CDS.1626

16. serine-pyruvate aminotransferase (SPTc), EC 2.6.1.51
   pyruvate + L-serine ⇌ L-alanine + 3-hydroxypyruvate  (cytosol)
   Genes: g.31452.CDS.250 and g.31452.CDS.250